One subsystem of Lactobacillus plantarum strain FlyG20.2.6 (Tjmoutinho/Lactobacillus), a genome-scale metabolic model of Lactiplantibacillus plantarum: 42 reactions and 40 genes.
The model file names no subsystems; reactions are grouped by the subsystem or pathway that their identifiers have in BiGG, VMH, KEGG or MetaCyc, so a group may be only a fragment of its pathway.

- ATP + CMP + H+ <-> ADP + CDP in the cytosol. ATP:CMP phosphotransferase (EC 2.7.4.14, 2.7.4.25), encoded by 1590_._609_._peg_._1741.
- CDP + trdrd -> H2O + dCDP + trdox in the cytosol. 2'-Deoxycytidine diphosphate:oxidized-thioredoxin 2'-oxidoreductase (EC 1.17.4.1), encoded by 1590_._609_._peg_._1048 and 1590_._609_._peg_._1049 and 1590_._609_._peg_._2318.
- ATP + dCDP <-> ADP + dCTP in the cytosol. ATP:dCDP phosphotransferase (EC 2.7.4.6), encoded by 1590_._609_._peg_._513.
- ATP + H+ + dCMP <-> ADP + dCDP in the cytosol. ATP:dCMP phosphotransferase (EC 2.7.4.14, 2.7.4.25), encoded by 1590_._609_._peg_._1741.
- NADPH + H+ + trdox <-> NADP + trdrd in the cytosol. NADPH:oxidized-thioredoxin oxidoreductase (EC 1.6.4.5, 1.8.1.9), encoded by 1590_._609_._peg_._1121 or 1590_._609_._peg_._2254.
- CTP + trdrd -> H2O + dCTP + trdox in the cytosol. 2'-Deoxyuridine 5'-triphosphate:oxydized-thioredoxin 2'-oxidoreductase (EC 1.17.4.2), encoded by 1590_._609_._peg_._3188.
- UTP + trdrd -> H2O + dUTP + trdox in the cytosol. 2'-Deoxyuridine 5'-triphosphate:oxydized-thioredoxin 2'-oxidoreductase (EC 1.17.4.2), encoded by 1590_._609_._peg_._3188.
- ATP + dUDP <-> ADP + dUTP in the cytosol. ATP:dUDP phosphotransferase (EC 2.7.4.6), encoded by 1590_._609_._peg_._513.
- H2O + dUTP -> PPi + 2 H+ + dUMP in the cytosol. dUTP nucleotidohydrolase (EC 3.6.1.19, 3.6.1.23), encoded by 1590_._609_._peg_._1021 or 1590_._609_._peg_._2486.
- ATP + Deoxyuridine <-> ADP + H+ + dUMP in the cytosol. ATP:deoxyuridine 5'-phosphotransferase (EC 2.7.1.21), encoded by 1590_._609_._peg_._147.
- ATP + H+ + dUMP <-> ADP + dUDP in the cytosol. ATP:dUMP phosphotransferase (EC 2.7.4.4, 2.7.4.9), encoded by 1590_._609_._peg_._2916.
- 5-10-Methylenetetrahydrofolate + dUMP -> dTMP + Dihydrofolate in the cytosol. 5,10-Methylenetetrahydrofolate:dUMP C-methyltransferase (EC 2.1.1.45), encoded by 1590_._609_._peg_._1754.
- ATP + Thymidine <-> ADP + H+ + dTMP in the cytosol. ATP:thymidine 5'-phosphotransferase (EC 2.7.1.21), encoded by 1590_._609_._peg_._147.
- ATP + H+ + dTMP <-> ADP + dTDP in the cytosol. ATP:dTMP phosphotransferase (EC 2.7.4.12, 2.7.4.13, 2.7.4.9), encoded by 1590_._609_._peg_._1063.
- ATP + dTDP <-> ADP + TTP in the cytosol. ATP:dTDP phosphotransferase (EC 2.7.4.6), encoded by 1590_._609_._peg_._513.
- UDP + trdrd -> H2O + dUDP + trdox in the cytosol. 2'-Deoxyuridine 5'-diphosphate:oxidized-thioredoxin 2'-oxidoreductase (EC 1.17.4.1), encoded by 1590_._609_._peg_._1048 and 1590_._609_._peg_._1049 and 1590_._609_._peg_._2318.
- ATP + CDP <-> ADP + CTP in the cytosol. ATP:CDP phosphotransferase (EC 2.7.4.6), encoded by 1590_._609_._peg_._513.
- ATP + NH3 + UTP <-> ADP + Phosphate + CTP + 2 H+ in the cytosol. UTP:ammonia ligase(ADP-forming) (EC 6.3.4.2), encoded by 1590_._609_._peg_._735 or 1590_._609_._peg_._1134.
- H2O + H+ + dCMP -> NH3 + dUMP in the cytosol. dCMP aminohydrolase (EC 3.5.4.12), encoded by 1590_._609_._peg_._1517.
- PRPP + Orotate -> PPi + H+ + Orotidylic acid in the cytosol. Orotidine-5'-phosphate:diphosphate phospho-alpha-D-ribosyl-transferase (EC 2.4.2.10), encoded by 1590_._609_._peg_._2339 or (1590_._609_._peg_._2360 or 1590_._609_._peg_._2361).
- H+ + Orotidylic acid -> CO2 + UMP in the cytosol. orotidine-5'-phosphate carboxy-lyase (UMP-forming) (EC 4.1.1.23), encoded by 1590_._609_._peg_._2340.
- GTP + Uridine <-> GDP + H+ + UMP in the cytosol. GTP:uridine 5'-phosphotransferase (EC 2.7.1.48), encoded by 1590_._609_._peg_._2969.
- ATP + H+ + UMP <-> ADP + UDP in the cytosol. ATP:UMP phosphotransferase (EC 2.7.4.14, 2.7.4.22, 2.7.4.4), encoded by 1590_._609_._peg_._1385 or 1590_._609_._peg_._2916.
- ATP + Uridine <-> ADP + H+ + UMP in the cytosol. ATP:uridine 5'-phosphotransferase (EC 2.7.1.48), encoded by 1590_._609_._peg_._2969.
- ITP + Uridine <-> H+ + IDP + UMP in the cytosol. ITP:uridine 5'-phosphotransferase (EC 2.7.1.48), encoded by 1590_._609_._peg_._2969.
- ITP + Cytidine <-> CMP + H+ + IDP in the cytosol. ITP:cytidine 5'-phosphotransferase (EC 2.7.1.48), encoded by 1590_._609_._peg_._1741.
- H2O + S-Dihydroorotate <-> H+ + N-Carbamoyl-L-aspartate in the cytosol. (S)-Dihydroorotate amidohydrolase (EC 3.5.2.3), encoded by 1590_._609_._peg_._2344.
- GTP + Cytidine <-> GDP + CMP + H+ in the cytosol. GTP:cytidine 5'-phosphotransferase (EC 2.7.1.-, 2.7.1.48), encoded by 1590_._609_._peg_._2969.
- H2O + 2',3'-Cyclic CMP -> H+ + 3'-CMP in the cytosol. 2',3'-Cyclic CMP 3'-nucleotidohydrolase (EC 3.1.4.16), encoded by 1590_._609_._peg_._2479.
- NAD + Hydrouracil <-> NADH + H+ + Uracil in the cytosol. 5,6-Dihydrouracil:NAD+ oxidoreductase (EC 1.3.1.1), encoded by 1590_._609_._peg_._1611.
- Uracil + ribose-5-phosphate -> H2O + Pseudouridine 5'-phosphate in the cytosol. uracil hydro-lyase (adding D-ribose 5-phosphate;pseudouridine-5'-phosphate-forming) (EC 3.2.-.-, 4.2.1.70), encoded by 1590_._609_._peg_._1736 and 1590_._609_._peg_._1832 and 1590_._609_._peg_._3258.
- Uracil + PRPP -> PPi + H+ + UMP in the cytosol. UMP:diphosphate phospho-alpha-D-ribosyltransferase (EC 2.4.2.9), encoded by (1590_._609_._peg_._1831 or 1590_._609_._peg_._2346) and 1590_._609_._peg_._140.
- H2O + 2',3'-Cyclic UMP -> H+ + 3'-UMP in the cytosol. 2',3'-Cyclic UMP 3'-nucleotidohydrolase (EC 3.1.4.16), encoded by 1590_._609_._peg_._2479.
- H2O + 2 ATP + L-Glutamine + H2CO3 -> 2 ADP + Phosphate + L-Glutamate + 2 H+ + Carbamoylphosphate in the cytosol. hydrogen-carbonate:L-glutamine amido-ligase (ADP-forming, carbamate-phosphorylating) (EC 6.3.5.5), encoded by (1590_._609_._peg_._1829 or 1590_._609_._peg_._2342 or 1590_._609_._peg_._766) and (1590_._609_._peg_._1830 or 1590_._609_._peg_._2343 or 1590_._609_._peg_._767).
- L-Aspartate + Carbamoylphosphate -> Phosphate + H+ + N-Carbamoyl-L-aspartate in the cytosol. Carbamoyl-phosphate:L-aspartate carbamoyltransferase (EC 2.1.3.2), encoded by 1590_._609_._peg_._2345.
- ATP + Cytidine <-> ADP + CMP + H+ in the cytosol. ATP:cytidine 5'-phosphotransferase (EC 2.7.1.-, 2.7.1.213, 2.7.1.48), encoded by 1590_._609_._peg_._2969.
- H2O + H+ + Deoxycytidine -> NH3 + Deoxyuridine in the cytosol. Deoxycytidine aminohydrolase (EC 3.5.4.14, 3.5.4.5), encoded by 1590_._609_._peg_._2929.
- H2O + H+ + Cytidine -> NH3 + Uridine in the cytosol. Cytidine aminohydrolase (EC 3.5.4.5), encoded by 1590_._609_._peg_._2929.
- NAD + Dihydrothymine <-> NADH + H+ + Thymine in the cytosol. 5,6-Dihydrothymine:NAD+ oxidoreductase (EC 1.3.1.1), encoded by 1590_._609_._peg_._1611.
- ATP + UDP <-> ADP + UTP in the cytosol. ATP:UDP phosphotransferase (EC 2.7.4.6), encoded by 1590_._609_._peg_._513.
- H2O + ATP + L-Glutamine + UTP -> ADP + Phosphate + L-Glutamate + CTP + 2 H+ in the cytosol. UTP:L-glutamine amido-ligase (ADP-forming) (EC 6.3.4.2), encoded by 1590_._609_._peg_._735 or 1590_._609_._peg_._1134.
- UTP + Cytidine <-> UDP + CMP + H+ in the cytosol. UTP:cytidine 5'-phosphotransferase (EC 2.7.1.48), encoded by 1590_._609_._peg_._2969.

Genes: 1590_._609_._peg_._1741, 1590_._609_._peg_._513, 1590_._609_._peg_._3188, 1590_._609_._peg_._2340, 1590_._609_._peg_._1517, 1590_._609_._peg_._2339, 1590_._609_._peg_._2360, 1590_._609_._peg_._2361, 1590_._609_._peg_._2344, 1590_._609_._peg_._2969, 1590_._609_._peg_._2479, 1590_._609_._peg_._147, 1590_._609_._peg_._1611, 1590_._609_._peg_._1736, 1590_._609_._peg_._1832, 1590_._609_._peg_._3258, 1590_._609_._peg_._1831, 1590_._609_._peg_._2346, 1590_._609_._peg_._140, 1590_._609_._peg_._735, 1590_._609_._peg_._1134, 1590_._609_._peg_._2345, 1590_._609_._peg_._1829, 1590_._609_._peg_._2342, 1590_._609_._peg_._766, 1590_._609_._peg_._1830, 1590_._609_._peg_._2343, 1590_._609_._peg_._767, 1590_._609_._peg_._2916, 1590_._609_._peg_._2929, 1590_._609_._peg_._1048, 1590_._609_._peg_._1049, 1590_._609_._peg_._2318, 1590_._609_._peg_._1385, 1590_._609_._peg_._1021, 1590_._609_._peg_._2486, 1590_._609_._peg_._1063, 1590_._609_._peg_._1121, 1590_._609_._peg_._2254, 1590_._609_._peg_._1754

Subsystem: Pyrimidine metabolism